# Cardiolipin Biosynthesis CL(15:1(11Z)/16:1(11Z)/18:1(9Z)/23:1(11Z)) (PW012060)

Organism: Saccharomyces cerevisiae S288C
Source: YMDB

## Proteins
Probable 1-acyl-sn-glycerol-3-phosphate acyltransferase (SLC1, YDL052C, P33333); Glycerol-3-phosphate O-acyltransferase 1 (GPT1, YBL011W, P32784); Glycerol-3-phosphate O-acyltransferase 2 (GPT2, YKR067W, P36148); Lysophospholipid acyltransferase (ALE1, YOR175C, Q08548); CDP-diacylglycerol--glycerol-3-phosphate 3-phosphatidyltransferase (PGS1, YCL004W, P25578); Phosphatidate cytidylyltransferase (CDS1, YBR029C, P38221); Cardiolipin synthase (CRD1, YDL142C, Q07560); Lipase 5 (TGL5, YOR081C, Q12043); Lipase 4 (TGL4, YKR089C, P36165); Phosphatidylglycerophosphatase GEP4, mitochondrial (GEP4, YHR100C, P38812); Taz1p (N1NWI7); Cld1p (N1P9W4); Mitochondrial distribution and morphology protein 35 (MDM35, YKL053C-A, O60200); Mitochondrial distribution and morphology protein 10 (MDM10, YAL010C, P18409); Maintenance of mitochondrial morphology protein 1 (MMM1, YLL006W, P41800); Mitochondrial distribution and morphology protein 34 (MDM34, YGL219C, P53083); Phosphatidate cytidylyltransferase, mitochondrial (TAM41, YGR046W, P53230); Protein UPS1, mitochondrial (UPS1, YLR193C, Q05776); Lysophosphatidic acid:oleoyl-CoA acyltransferase 1 (LOA1, YPR139C, Q06508); Mitochondrial distribution and morphology protein 12 (MDM12, YOL009C, Q92328)

## Metabolites
Coenzyme A; Glycerol 3-phosphate; Pyrophosphate; LPA(16:0/0:0); Cytidine triphosphate; Palmityl-CoA; Dihydroxyacetone phosphate; Cytidine monophosphate; NADPH; NADP; hexadec-2-enoyl-CoA; palmitoyl-CoA; hydron; water; phosphate; PA(16:0/16:1(9Z)); CL(15:1(11Z)/16:1(11Z)/18:1(9Z)/23:1(11Z)); 1-MLCL(0:0/16:0/16:0/16:0); 2-MLCL(16:0/16:0/16:0/0:0); CDP-DG(15:1(11Z)/16:1(11Z)); CDP-DG(18:1(9Z)/23:1(11Z)); PA(15:1(11Z)/16:1(11Z)); PGP(15:1(11Z)/16:1(11Z)); PG(15:1(11Z)/16:1(11Z)); Glycerone phosphate

## Reactions of these enzymes among the pathway's metabolites
1. PA(15:1(11Z)/16:1(11Z)) + Hydrogen Ion + Cytidine triphosphate => Pyrophosphate + CDP-DG(15:1(11Z)/16:1(11Z)); enzyme: Phosphatidate cytidylyltransferase (CDS1), Phosphatidate cytidylyltransferase, mitochondrial (TAM41)
2. CDP-DG(15:1(11Z)/16:1(11Z)) + Glycerol 3-phosphate => PGP(15:1(11Z)/16:1(11Z)) + Hydrogen Ion + Cytidine monophosphate; enzyme: CDP-diacylglycerol--glycerol-3-phosphate 3-phosphatidyltransferase (PGS1)
3. PGP(15:1(11Z)/16:1(11Z)) + Water => Phosphate + PG(15:1(11Z)/16:1(11Z)); enzyme: Phosphatidylglycerophosphatase GEP4, mitochondrial (GEP4)
4. PG(15:1(11Z)/16:1(11Z)) + CDP-DG(18:1(9Z)/23:1(11Z)) => Cytidine monophosphate + Hydrogen Ion + CL(15:1(11Z)/16:1(11Z)/18:1(9Z)/23:1(11Z)); enzyme: Cardiolipin synthase (CRD1)
5. CL(15:1(11Z)/16:1(11Z)/18:1(9Z)/23:1(11Z)) => 1-MLCL(0:0/16:0/16:0/16:0); enzyme: Cld1p (N1P9W4)
6. 2-MLCL(16:0/16:0/16:0/0:0) => CL(15:1(11Z)/16:1(11Z)/18:1(9Z)/23:1(11Z)); enzyme: Taz1p (N1NWI7)